Cardiolipin Biosynthesis CL(20:2(11Z,14Z)/16:0/14:0/20:5(5Z,8Z,11Z,14Z,17Z)) (SMP0661153)

Organism: Rattus norvegicus
Category: Metabolite Pathway / Metabolic
Propagated by homology from SMP0220620

Summary:
Cardiolipin (CL) is an important component of the inner mitochondrial membrane where it constitutes about 20% of the total lipid composition. It is essential for the optimal function of numerous enzymes that are involved in mitochondrial energy metabolism (Wikipedia). Cardiolipin biosynthesis occurs mainly in the mitochondria, but there also exists an alternative synthesis route for CDP-diacylglycerol that takes place in the endoplasmic reticulum. This second route may supplement this pathway. All membrane-localized enzymes are coloured dark green in the image. First, dihydroxyacetone phosphate (or glycerone phosphate) from glycolysis is used by the cytosolic enzyme glycerol-3-phosphate dehydrogenase [NAD(+)] to synthesize sn-glycerol 3-phosphate. Second, the mitochondrial outer membrane enzyme glycerol-3-phosphate acyltransferase esterifies an acyl-group to the sn-1 position of sn-glycerol 3-phosphate to form 1-acyl-sn-glycerol 3-phosphate (lysophosphatidic acid or LPA). Third, the enzyme 1-acyl-sn-glycerol-3-phosphate acyltransferase converts LPA into phosphatidic acid (PA or 1,2-diacyl-sn-glycerol 3-phosphate) by esterifying an acyl-group to the sn-2 position of the glycerol backbone. PA is then transferred to the inner mitochondrial membrane to continue cardiolipin synthesis. Fourth, magnesium-dependent phosphatidate cytidylyltransferase catalyzes the conversion of PA into CDP-diacylglycerol. Fifth, CDP-diacylglycerol--glycerol-3-phosphate 3-phosphatidyltransferase synthesizes phosphatidylglycerophosphate (PGP). Sixth, phosphatidylglycerophosphatase and protein-tyrosine phosphatase dephosphorylates PGP to form phosphatidylglycerol (PG). Last, cardiolipin synthase catalyzes the synthesis of cardiolipin by transferring a phosphatidyl group from a second CDP-diacylglycerol to PG. It requires a divalent metal cation cofactor.

References:
PMID 15057822, PMID 22673903, PMID 15489334, PMID 15632090